Lactobacillus sp. UMNPBX10 (Tjmoutinho/Lactobacillus): Exchange and demand reactions
Organism: Lactobacillus sp. UMNPBX10
79 reactions.

Boundary reactions, extracellular, both ways: H+; L-methionine R-oxide; Pb; Glycine; Salicin; Cd2+; GLUM; D-Fructose; H2O; L-Glutamate; Na+; Cu2+; D-Mannitol; GLCN; NH3; L-Arginine; Ornithine; Fe2+; Maltose; Glycerol; Phosphate; L-Methionine; Zn2+; D-Glucose; Sucrose; Dulcose; D-Serine; L-Serine; D-Methionine; N-Acetyl-D-glucosamine; Ursin; XAN; Allantoin; Riboflavin; Sorbitol; D-Alanine; Galactose; Cytosine; Mg; L-Malate; D-Mannose; Thiamin; L-Lysine; fe3; Mn2+; Co2+; L-Methionine S-oxide; Cl-; 2-Oxoglutarate; Hg2+; TRHL; BIOT; O2; Uracil; L-Glutamine; K+; CELB; CO2; NADP; Heme; Ca2+; L-Phenylalanine; Guanosine; CoA; Folate; L-Isoleucine; Sulfate; Menaquinone 7; L-Histidine; S-Ribosylhomocysteine; L-Leucine; L-Tyrosine; ocdca; L-Tryptophan; Spermidine; Ala-Leu; L-Valine; 4-Hydroxybenzoate.
Boundary reactions, cytosol, both ways: Biomass.